Published model iMM1415: Chondroitin sulfate degradation
Organism: Mus musculus
44 reactions and 10 genes.
The model file names no subsystems; reactions are grouped by the subsystem or pathway that their identifiers have in BiGG, VMH, KEGG or MetaCyc, so a group may be only a fragment of its pathway.

1. Chondroitin sulfate A proteoglycan protease, lysosome (endosome)
   Chondroitin sulfate A (GalNAc4S-GlcA) proteoglycan + H2O => Ser__Gly/Ala__X__Gly + Chondroitin sulfate A (GalNAc4S-GlcA), free chain  (lysosome)

2. Beta-N-acetylhexosaminidase A, lysosomal
   Chondroitin sulfate A (GalNAc4S-GlcA), free chain + 2 H2O => N-Acetyl-D-galactosamine + Chondroitin sulfate A (GalNAc4S-GlcA), degradation product 2 + H+ + Sulfate  (lysosome)
   Genes: Hexa or (Hexa and Hexb)

3. Beta-glucuronidase, lysosomal
   Chondroitin sulfate A (GalNAc4S-GlcA), degradation product 2 + H2O => Chondroitin sulfate A (GalNAc4S-GlcA), degradation product 3 + D-Glucuronate  (lysosome)
   Genes: Gusb

4. N-acetylgalactosamine-4-sulfatase, lysosomal
   Chondroitin sulfate A (GalNAc4S-GlcA), degradation product 3 + H2O <=> Chondroitin sulfate A (GalNAc4S-GlcA), degradation product 4 + H+ + Sulfate  (lysosome)
   Genes: Arsb or Arsb

5. Beta-N-acetylhexosaminidase, lysosomal
   Chondroitin sulfate A (GalNAc4S-GlcA), degradation product 4 + H2O => N-Acetyl-D-galactosamine + Chondroitin sulfate A (GalNAc4S-GlcA), degradation product 5  (lysosome)
   Genes: (Hexa and Hexb) or Hexa or Hexb

6. Degradation of proteoglycan linkage region, lysosomal
   Chondroitin sulfate A (GalNAc4S-GlcA), degradation product 5 + 4 H2O => 2 D-Galactose + D-Glucuronate + H+ + Sulfate + D-Xylose  (lysosome)

7. N-acetylgalactosamine-4-sulfatase, lysosomal
   Chondroitin sulfate A (GalNAc4S-GlcA), free chain + H2O <=> Chondroitin sulfate A (GalNAc4S-GlcA), degradation product 1 + H+ + Sulfate  (lysosome)
   Genes: Arsb or Arsb

8. Beta-N-acetylhexosaminidase, lysosomal
   Chondroitin sulfate A (GalNAc4S-GlcA), degradation product 1 + H2O => N-Acetyl-D-galactosamine + Chondroitin sulfate A (GalNAc4S-GlcA), degradation product 2  (lysosome)
   Genes: (Hexa and Hexb) or Hexa or Hexb

9. N-acetylgalactosamine-4-sulfatase, lysosomal
   Chondroitin sulfate B / dermatan sulfate (IdoA2S-GalNAc4S), free chain + H2O <=> Chondroitin sulfate B / dermatan sulfate (IdoA2S-GalNAc4S), degradation product 1 + H+ + Sulfate  (lysosome)
   Genes: Arsb or Arsb

10. Beta-N-acetylhexosaminidase, lysosomal
   Chondroitin sulfate B / dermatan sulfate (IdoA2S-GalNAc4S), degradation product 1 + H2O => N-Acetyl-D-galactosamine + Chondroitin sulfate B / dermatan sulfate (IdoA2S-GalNAc4S), degradation product 2  (lysosome)
   Genes: Hexa or (Hexa and Hexb) or Hexb

11. Iduronate-2-sulfatase, lysosomal
   Chondroitin sulfate B / dermatan sulfate (IdoA2S-GalNAc4S), degradation product 2 + H2O => Chondroitin sulfate B / dermatan sulfate (IdoA2S-GalNAc4S), degradation product 3 + H+ + Sulfate  (lysosome)
   Genes: Ids or Ids

12. Alpha-L-iduronidase, lysosomal
   Chondroitin sulfate B / dermatan sulfate (IdoA2S-GalNAc4S), degradation product 3 + H2O => Chondroitin sulfate A (GalNAc4S-GlcA), degradation product 3 + L-Iduronate  (lysosome)
   Genes: Idua

13. N-acetylgalactosamine-4-sulfatase, lysosomal
   Chondroitin sulfate E (GalNAc4,6diS-GlcA), free chain + H2O <=> Chondroitin sulfate E (GalNAc4,6diS-GlcA), degradation product 1 + H+ + Sulfate  (lysosome)
   Genes: Arsb or Arsb

14. N-acetylgalactosamine-6-sulfatase, lysosomal
   Chondroitin sulfate E (GalNAc4,6diS-GlcA), degradation product 1 + H2O <=> Chondroitin sulfate E (GalNAc4,6diS-GlcA), degradation product 2 + H+ + Sulfate  (lysosome)
   Genes: Ctsa and Glb1 and Galns and Neu1

15. Beta-N-acetylhexosaminidase, lysosomal
   Chondroitin sulfate E (GalNAc4,6diS-GlcA), degradation product 2 + H2O => N-Acetyl-D-galactosamine + Chondroitin sulfate E (GalNAc4,6diS-GlcA), degradation product 3  (lysosome)
   Genes: (Hexa and Hexb) or Hexb or Hexa

16. Beta-glucuronidase, lysosomal
   Chondroitin sulfate E (GalNAc4,6diS-GlcA), degradation product 3 + H2O => Chondroitin sulfate E (GalNAc4,6diS-GlcA), degradation product 4 + D-Glucuronate  (lysosome)
   Genes: Gusb

17. Beta-N-acetylhexosaminidase A, lysosomal
   Chondroitin sulfate E (GalNAc4,6diS-GlcA), degradation product 4 + 3 H2O => N-Acetyl-D-galactosamine + Chondroitin sulfate E (GalNAc4,6diS-GlcA), degradation product 7 + 2 H+ + 2 Sulfate  (lysosome)
   Genes: Hexa or (Hexa and Hexb)

18. Degradation of proteoglycan linkage region, lysosomal
   Chondroitin sulfate E (GalNAc4,6diS-GlcA), degradation product 7 + 5 H2O => 2 D-Galactose + D-Glucuronate + 2 H+ + 2 Sulfate + D-Xylose  (lysosome)

19. N-acetylgalactosamine-4-sulfatase, lysosomal
   Chondroitin sulfate E (GalNAc4,6diS-GlcA), degradation product 4 + H2O <=> Chondroitin sulfate E (GalNAc4,6diS-GlcA), degradation product 5 + H+ + Sulfate  (lysosome)
   Genes: Arsb or Arsb

20. N-acetylgalactosamine-6-sulfatase, lysosomal
   Chondroitin sulfate E (GalNAc4,6diS-GlcA), degradation product 5 + H2O <=> Chondroitin sulfate E (GalNAc4,6diS-GlcA), degradation product 6 + H+ + Sulfate  (lysosome)
   Genes: Ctsa and Glb1 and Galns and Neu1

21. Beta-N-acetylhexosaminidase, lysosomal
   Chondroitin sulfate E (GalNAc4,6diS-GlcA), degradation product 6 + H2O => N-Acetyl-D-galactosamine + Chondroitin sulfate E (GalNAc4,6diS-GlcA), degradation product 7  (lysosome)
   Genes: (Hexa and Hexb) or Hexb or Hexa

22. N-acetylgalactosamine-6-sulfatase, lysosomal
   Chondroitin sulfate C (GalNAc6S-GlcA), free chain + H2O <=> Chondroitin sulfate C (GalNAc6S-GlcA), degradation product 1 + H+ + Sulfate  (lysosome)
   Genes: Ctsa and Glb1 and Galns and Neu1

23. Beta-N-acetylhexosaminidase, lysosomal
   Chondroitin sulfate C (GalNAc6S-GlcA), degradation product 1 + H2O => N-Acetyl-D-galactosamine + Chondroitin sulfate C (GalNAc6S-GlcA), degradation product 2  (lysosome)
   Genes: Hexa or (Hexa and Hexb) or Hexb

24. Beta-glucuronidase, lysosomal
   Chondroitin sulfate C (GalNAc6S-GlcA), degradation product 2 + H2O => Chondroitin sulfate C (GalNAc6S-GlcA), degradation product 3 + D-Glucuronate  (lysosome)
   Genes: Gusb

25. Beta-N-acetylhexosaminidase A, lysosomal
   Chondroitin sulfate C (GalNAc6S-GlcA), degradation product 3 + 2 H2O => N-Acetyl-D-galactosamine + Chondroitin sulfate C (GalNAc6S-GlcA), degradation product 5 + H+ + Sulfate  (lysosome)
   Genes: Hexa or (Hexa and Hexb)

26. Degradation of proteoglycan linkage region, lysosomal
   Chondroitin sulfate C (GalNAc6S-GlcA), degradation product 5 + 4 H2O => 2 D-Galactose + D-Glucuronate + H+ + Sulfate + D-Xylose  (lysosome)

27. N-acetylgalactosamine-6-sulfatase, lysosomal
   Chondroitin sulfate C (GalNAc6S-GlcA), degradation product 3 + H2O <=> Chondroitin sulfate C (GalNAc6S-GlcA), degradation product 4 + H+ + Sulfate  (lysosome)
   Genes: Ctsa and Glb1 and Galns and Neu1

28. Beta-N-acetylhexosaminidase, lysosomal
   Chondroitin sulfate C (GalNAc6S-GlcA), degradation product 4 + H2O => N-Acetyl-D-galactosamine + Chondroitin sulfate C (GalNAc6S-GlcA), degradation product 5  (lysosome)
   Genes: Hexa or (Hexa and Hexb) or Hexb

29. N-acetylgalactosamine-6-sulfatase, lysosomal
   Chondroitin sulfate D (GlcNAc6S-GlcA2S), free chain + H2O <=> Chondroitin sulfate D (GlcNAc6S-GlcA2S), degradation product 1 + H+ + Sulfate  (lysosome)
   Genes: Ctsa and Glb1 and Galns and Neu1

30. Beta-N-acetylhexosaminidase, lysosomal
   Chondroitin sulfate D (GlcNAc6S-GlcA2S), degradation product 1 + H2O => N-Acetyl-D-galactosamine + Chondroitin sulfate D (GlcNAc6S-GlcA2S), degradation product 2  (lysosome)
   Genes: (Hexa and Hexb) or Hexb or Hexa

31. Glucuronate-2-sulfatase, lysosomal
   Chondroitin sulfate D (GlcNAc6S-GlcA2S), degradation product 2 + H2O => Chondroitin sulfate D (GlcNAc6S-GlcA2S), degradation product 3 + H+ + Sulfate  (lysosome)

32. Beta-glucuronidase, lysosomal
   Chondroitin sulfate D (GlcNAc6S-GlcA2S), degradation product 3 + H2O => Chondroitin sulfate D (GlcNAc6S-GlcA2S), degradation product 4 + D-Glucuronate  (lysosome)
   Genes: Gusb

33. Beta-N-acetylhexosaminidase A, lysosomal
   Chondroitin sulfate D (GlcNAc6S-GlcA2S), degradation product 4 + 2 H2O => N-Acetyl-D-galactosamine + Chondroitin sulfate D (GlcNAc6S-GlcA2S), degradation product 6 + H+ + Sulfate  (lysosome)
   Genes: Hexa or (Hexa and Hexb)

34. Glucuronate-2-sulfatase, lysosomal
   Chondroitin sulfate D (GlcNAc6S-GlcA2S), degradation product 6 + H2O => Chondroitin sulfate C (GalNAc6S-GlcA), degradation product 5 + H+ + Sulfate  (lysosome)

35. N-acetylgalactosamine-6-sulfatase, lysosomal
   Chondroitin sulfate D (GlcNAc6S-GlcA2S), degradation product 4 + H2O <=> Chondroitin sulfate D (GlcNAc6S-GlcA2S), degradation product 5 + H+ + Sulfate  (lysosome)
   Genes: Ctsa and Glb1 and Galns and Neu1

36. Beta-N-acetylhexosaminidase, lysosomal
   Chondroitin sulfate D (GlcNAc6S-GlcA2S), degradation product 5 + H2O => N-Acetyl-D-galactosamine + Chondroitin sulfate D (GlcNAc6S-GlcA2S), degradation product 6  (lysosome)
   Genes: (Hexa and Hexb) or Hexb or Hexa

37. Chondroitin sulfate B proteoglycan protease, lysosome (endosome)
   Chondroitin sulfate B / dermatan sulfate (IdoA2S-GalNAc4S) proteoglycan + H2O => Ser__Gly/Ala__X__Gly + Chondroitin sulfate B / dermatan sulfate (IdoA2S-GalNAc4S), free chain  (lysosome)

38. Beta-N-acetylhexosaminidase A, lysosomal
   Chondroitin sulfate B / dermatan sulfate (IdoA2S-GalNAc4S), free chain + 2 H2O => N-Acetyl-D-galactosamine + Chondroitin sulfate B / dermatan sulfate (IdoA2S-GalNAc4S), degradation product 2 + H+ + Sulfate  (lysosome)
   Genes: Hexa or (Hexa and Hexb)

39. Chondroitin sulfate C proteoglycan protease, lysosome (endosome)
   Chondroitin sulfate C (GalNAc6S-GlcA) proteoglycan + H2O => Ser__Gly/Ala__X__Gly + Chondroitin sulfate C (GalNAc6S-GlcA), free chain  (lysosome)

40. Beta-N-acetylhexosaminidase A, lysosomal
   Chondroitin sulfate C (GalNAc6S-GlcA), free chain + 2 H2O => N-Acetyl-D-galactosamine + Chondroitin sulfate C (GalNAc6S-GlcA), degradation product 2 + H+ + Sulfate  (lysosome)
   Genes: Hexa or (Hexa and Hexb)

41. Chondroitin sulfate D proteoglycan protease, lysosome (endosome)
   Chondroitin sulfate D (GlcNAc6S-GlcA2S) proteoglycan + H2O => Ser__Gly/Ala__X__Gly + Chondroitin sulfate D (GlcNAc6S-GlcA2S), free chain  (lysosome)

42. Beta-N-acetylhexosaminidase A, lysosomal
   Chondroitin sulfate D (GlcNAc6S-GlcA2S), free chain + 2 H2O => N-Acetyl-D-galactosamine + Chondroitin sulfate D (GlcNAc6S-GlcA2S), degradation product 2 + H+ + Sulfate  (lysosome)
   Genes: Hexa or (Hexa and Hexb)

43. Chondroitin sulfate E proteoglycan protease, lysosome (endosome)
   Chondroitin sulfate E (GalNAc4,6diS-GlcA) proteoglycan + H2O => Ser__Gly/Ala__X__Gly + Chondroitin sulfate E (GalNAc4,6diS-GlcA), free chain  (lysosome)

44. Beta-N-acetylhexosaminidase A, lysosomal
   Chondroitin sulfate E (GalNAc4,6diS-GlcA), free chain + 3 H2O => N-Acetyl-D-galactosamine + Chondroitin sulfate E (GalNAc4,6diS-GlcA), degradation product 3 + 2 H+ + 2 Sulfate  (lysosome)
   Genes: Hexa or (Hexa and Hexb)

Genes: Gusb, Idua, Hexa, Hexb, Ids, Arsb, Ctsa, Glb1, Galns, Neu1